Cardiolipin Biosynthesis CL(18:1(9Z)/20:5(5Z,8Z,11Z,14Z,17Z)/14:0/20:2(11Z,14Z)) (SMP0293161, PW298786)

Organism: Mus musculus
Category: Metabolite Pathway / Metabolic
Propagated by homology from PW217415

Description
Cardiolipin (CL) is an important component of the inner mitochondrial membrane where it constitutes about 20% of the total lipid composition. It is essential for the optimal function of numerous enzymes that are involved in mitochondrial energy metabolism (Wikipedia). Cardiolipin biosynthesis occurs mainly in the mitochondria, but there also exists an alternative synthesis route for CDP-diacylglycerol that takes place in the endoplasmic reticulum. This second route may supplement this pathway. All membrane-localized enzymes are coloured dark green in the image. First, dihydroxyacetone phosphate (or glycerone phosphate) from glycolysis is used by the cytosolic enzyme glycerol-3-phosphate dehydrogenase [NAD(+)] to synthesize sn-glycerol 3-phosphate. Second, the mitochondrial outer membrane enzyme glycerol-3-phosphate acyltransferase esterifies an acyl-group to the sn-1 position of sn-glycerol 3-phosphate to form 1-acyl-sn-glycerol 3-phosphate (lysophosphatidic acid or LPA). Third, the enzyme 1-acyl-sn-glycerol-3-phosphate acyltransferase converts LPA into phosphatidic acid (PA or 1,2-diacyl-sn-glycerol 3-phosphate) by esterifying an acyl-group to the sn-2 position of the glycerol backbone. PA is then transferred to the inner mitochondrial membrane to continue cardiolipin synthesis. Fourth, magnesium-dependent phosphatidate cytidylyltransferase catalyzes the conversion of PA into CDP-diacylglycerol. Fifth, CDP-diacylglycerol--glycerol-3-phosphate 3-phosphatidyltransferase synthesizes phosphatidylglycerophosphate (PGP). Sixth, phosphatidylglycerophosphatase and protein-tyrosine phosphatase dephosphorylates PGP to form phosphatidylglycerol (PG). Last, cardiolipin synthase catalyzes the synthesis of cardiolipin by transferring a phosphatidyl group from a second CDP-diacylglycerol to PG. It requires a divalent metal cation cofactor.

Reactions among these elements
1. Dihydroxyacetone phosphate + NADH => Glycerol 3-phosphate + NAD; enzyme: Glycerol-3-phosphate dehydrogenase [NAD(+)], cytoplasmic (Gpd1)
2. CDP-DG(18:1(9Z)/20:5(5Z,8Z,11Z,14Z,17Z)) + Glycerol 3-phosphate => PGP(18:1(9Z)/20:5(5Z,8Z,11Z,14Z,17Z)) + Cytidine monophosphate; enzyme: CDP-diacylglycerol--glycerol-3-phosphate 3-phosphatidyltransferase, mitochondrial
3. Oleoyl-CoA + Glycerol 3-phosphate => Coenzyme A + LysoPA(18:1(9Z)/0:0); enzyme: Glycerol-3-phosphate acyltransferase (Gpam), glycerol-3-phosphate acyltransferase
4. LysoPA(18:1(9Z)/0:0) + Eicosapentaenoyl-CoA => Coenzyme A + PA(18:1(9Z)/20:5(5Z,8Z,11Z,14Z,17Z)); enzyme: 1-Acyl-sn-glycerol-3-phosphate acyltransferase epsilon

Proteins
Glycerol-3-phosphate dehydrogenase [NAD(+)], cytoplasmic (Gpd1, P13707); Glycerol-3-phosphate dehydrogenase [NAD(+)], cytoplasmic (Gpd1, Q5DTS5); 1-Acyl-sn-glycerol-3-phosphate acyltransferase epsilon (Agpat5, Q9D1E8); 1-acyl-sn-glycerol-3-phosphate acyltransferase epsilon (Agpat5, Q8CGN6); Phosphatidate cytidylyltransferase 2 (Cds2, Q99L43); Phosphatidate cytidylyltransferase 2 (Cds2, Q6NSU1); CDP-diacylglycerol--glycerol-3-phosphate 3-phosphatidyltransferase, mitochondrial (Pgs1, Q8BHF7); CDP-diacylglycerol--glycerol-3-phosphate 3-phosphatidyltransferase, mitochondrial (Pgs1, Q8R4R7); Phosphatidylglycerophosphatase and protein-tyrosine phosphatase 1 (Ptpmt1, Q66GT5); Phosphatidylglycerophosphatase and protein-tyrosine phosphatase 1 (Ptpmt1, Q9D622); Glycerol-3-phosphate acyltransferase; Cardiolipin synthase

Genes in the diagram
Gpam, Crls1

Metabolites
CDP-DG(18:1(9Z)/20:5(5Z,8Z,11Z,14Z,17Z)); Coenzyme A; Cytidine monophosphate; Cytidine triphosphate; Dihydroxyacetone phosphate; Eicosapentaenoyl-CoA; Glycerol 3-phosphate; Hydrogen Ion; LysoPA(18:1(9Z)/0:0); NAD; NADH; Oleoyl-CoA; PA(18:1(9Z)/20:5(5Z,8Z,11Z,14Z,17Z)); PG(16:0/16:0); PGP(18:1(9Z)/20:5(5Z,8Z,11Z,14Z,17Z)); Phosphate; Pyrophosphate; Water

References
PMID 3027100, PMID 3755721, PMID 3015943, PMID 1721057, PMID 16682971, PMID 16141072